One subsystem of TequiWA (maureencarey/paradigm), a genome-scale metabolic model of an organism or community that the file does not name: 3 reactions and 2 genes.
The model file names no subsystems; reactions are grouped by the subsystem or pathway that their identifiers have in BiGG, VMH, KEGG or MetaCyc, so a group may be only a fragment of its pathway.

1. D-glycero-D-manno-hepose 1-phosphate adenyltransferase, EC 2.7.7.70
   ATP + D-Glycero-D-manno-heptose 1-phosphate + H+ -> ADP-D-glycero-D-manno-heptose + Diphosphate  (cytosol)
   Genes: BEWA_004580-t26_1-p1

2. D-glycero-D-manno-heptose 7-phosphate kinase
   ATP + D-Glycero-D-manno-heptose 7-phosphate -> ADP + D-Glycero-D-manno-heptose 1,7-bisphosphate + H+  (cytosol)
   Genes: BEWA_004580-t26_1-p1

3. UDP-N-acetylglucosamine acyltransferase, EC 2.3.1.129
   (R)-3-Hydroxytetradecanoyl-[acyl-carrier protein] + UDP-N-acetyl-D-glucosamine -> Acyl carrier protein + UDP-3-O-(3-hydroxytetradecanoyl)-N-acetylglucosamine  (cytosol)
   Genes: BEWA_025320-t26_1-p1

Subsystem: Lipopolysaccharide Biosynthesis / Recycling